# Arginine and proline metabolism - Lactobacillus delbrueckii subsp. bulgaricus 2038
KEGG pathway ldl00330
Organism: Lactobacillus delbrueckii subsp. bulgaricus 2038 (Prokaryotes > Bacteria > Bacilli > Lactobacillus)
The steps and any description are KEGG's general ones. This genome's genes are matched to them by orthology.
Class: Metabolism > Amino acid metabolism

[Reactions]
- L-Glutamate => L-Glutamyl 5-phosphate. ATP + L-Glutamate <=> ADP + L-Glutamyl 5-phosphate (R00239, EC 2.7.2.11). Catalysed by glutamate 5-kinase: LBU_0712.
- L-Ornithine => Putrescine. L-Ornithine <=> Putrescine + CO2 (R00670, EC 4.1.1.17). Catalysed by ornithine decarboxylase: LBU_0458, LBU_1505.
- Peptide => L-Proline. Peptide + H2O <=> L-Proline + Peptide (R00135, EC 3.4.11.5). Catalysed by proline iminopeptidase: LBU_1543, LBU_1556.
